292800.0 (lanl/friendlyNets): Valine, leucine and isoleucine degradation
Organism: Flavonifractor plautii
5 reactions and 9 genes.
The model file names no subsystems; reactions are grouped by the subsystem or pathway that their identifiers have in BiGG, VMH, KEGG or MetaCyc, so a group may be only a fragment of its pathway.

reaction | equation | compartment | EC | gene rule | PMID
rxn02933_c0: (2S,3S)-3-hydroxy-2-methylbutanoyl-CoA:NAD+ oxidoreductase | 2-methyl-3-hydroxy-butyryl-CoA + NAD <-> 2-Methylacetoacetyl-CoA + NADH + H+ | cytosol | 1.1.1.178, 1.1.1.35 | UQT50030.1 or UQT49003.1 or UQT50031.1 | -
rxn00676_c0: acetyl-CoA:propanoyl-CoA 2-C-acetyltransferase | Acetyl-CoA + Propionyl-CoA <-> CoA + 2-Methylacetoacetyl-CoA | cytosol | 2.3.1.16, 2.3.1.9 | UQT50040.1 or UQT48996.1 or UQT48995.1 | -
rxn02949_c0: (S)-3-Hydroxyisobutyryl-CoA hydro-lyase | Methacrylyl-CoA + H2O <-> (S)-3-Hydroxyisobutyryl-CoA | cytosol | 4.2.1.17 | UQT48991.1 or UQT48992.1 | -
rxn02934_c0: (2S,3S)-3-Hydroxy-2-methylbutanoyl-CoA hydro-liase | 2-methyl-3-hydroxy-butyryl-CoA <-> Tiglyl-CoA + H2O | cytosol | 4.2.1.17 | UQT48991.1 or UQT48992.1 | -
rxn01996_c0: Methylmalonyl-CoA epimerase | L-methylmalonyl-CoA <-> D-methylmalonyl-CoA | cytosol | 5.1.99.1 | UQT47916.1 | -

Genes: UQT50030.1, UQT49003.1, UQT50031.1, UQT48991.1, UQT48992.1, UQT47916.1, UQT50040.1, UQT48996.1, UQT48995.1